ATP-driven transport in Clostridium saccharoperbutylacetonicum N1 4 HMT
Subsystem of EMBL GEMs Clostridium saccharoperbutylacetonicum N1 4 HMT, a genome-scale metabolic model of Clostridium saccharoperbutylacetonicum N1 4 HMT. It holds 3 reactions and 8 genes.
The model file names no subsystems; reactions are grouped by the subsystem or pathway that their identifiers have in BiGG, VMH, KEGG or MetaCyc, so a group may be only a fragment of its pathway.

reaction | equation | compartment | EC | gene rule | PMID
L-arginine transport via ABC system | ATP [cytosol] + H2O [cytosol] + L-Arginine [extracellular space] → ADP [cytosol] + L-Arginine [cytosol] + H+ [cytosol] + Phosphate [cytosol] | several | 3.6.3.21 | WP_015394251.1 and WP_015395508.1 and WP_015395511.1 | -
Raffinose transport via ABC system (import) | ATP [cytosol] + H2O [cytosol] + Raffinose [extracellular space] → ADP [cytosol] + H+ [cytosol] + Phosphate [cytosol] + Raffinose [cytosol] | several | - | - | -
L-threonine transport via ABC system | ATP [cytosol] + H2O [cytosol] + L-Threonine [extracellular space] → ADP [cytosol] + H+ [cytosol] + Phosphate [cytosol] + L-Threonine [cytosol] | several | - | WP_015393618.1 and WP_015393619.1 and WP_015393620.1 and WP_015393622.1 and WP_085953972.1 | -